Alanine and aspartate metabolism in Klebsiella sp. 1_1_55
Subsystem of AGORA 1.03 Klebsiella sp. 1_1_55, a genome-scale metabolic model of Klebsiella sp. 1_1_55. It holds 11 reactions and 31 genes.

- L-alanine + glyoxylate → Glycine + pyruvate in the cytosol. Alanine glyoxylate aminotransferase (irreversible) (EC 2.6.1.44), encoded by 469608.3.peg.1123.
- L-alanine ⇌ D-alanine in the cytosol. Alanine Racemase (EC 5.1.1.1), encoded by 469608.3.peg.367 or 469608.3.peg.4205.
- 2 D-alanine + ATP → ADP + D-Alanyl-D-alanine + H+ + phosphate in the cytosol. D-alanine--D-alanine ligase (EC 6.3.2.4), encoded by 469608.3.peg.2371 or 469608.3.peg.4377.
- D-alanine + FAD + H2O → FADH2 + Ammonium + pyruvate in the cytosol. D-Amino acid dehydrogenase (EC 1.4.99.1), encoded by 469608.3.peg.366 or 469608.3.peg.516.
- N(omega)-(L-Arginino)succinate ⇌ L-argininium(1+) + Fumarate in the cytosol. Argininosuccinate Lyase (EC 4.3.2.1), encoded by 469608.3.peg.2287 or 469608.3.peg.235 or 469608.3.peg.4864.
- L-aspartate(1-) + ATP + L-citrulline ⇌ AMP + N(omega)-(L-Arginino)succinate + H+ + Diphosphate in the cytosol. argininosuccinate synthase, reversible, encoded by 469608.3.peg.2843.
- L-aspartate(1-) + ATP + L-glutamine + H2O → AMP + L-asparagine + L-glutamate(1-) + H+ + Diphosphate in the cytosol. Asparagine Synthase (Glutamine-Hydrolysing) (EC 6.3.5.4), encoded by 469608.3.peg.1789.
- L-asparagine + H2O → L-aspartate(1-) + Ammonium in the cytosol. L-Asparagine Amidohydrolase / Cyanoamino Acid Metabolism / Nitrogen Metabolism Ec:3.5.1.1 Ec:3.5.1.38, encoded by 469608.3.peg.4599 or 469608.3.peg.4673.
- L-aspartate(1-) + ATP + Ammonium → AMP + L-asparagine + H+ + Diphosphate in the cytosol. asparagine synthetase (EC 6.3.1.1, 6.3.5.4), encoded by 469608.3.peg.3467.
- L-aspartate(1-) → Fumarate + Ammonium in the cytosol. L-aspartase (EC 4.3.1.1), encoded by 469608.3.peg.4117 or 469608.3.peg.4229 or 469608.3.peg.4466 or 469608.3.peg.4877.
- 2-Oxoglutarate + L-aspartate(1-) ⇌ L-glutamate(1-) + Oxaloacetate in the cytosol. Aspartate Transaminase (EC 2.6.1.1), encoded by 469608.3.peg.1489 or 469608.3.peg.2051 or 469608.3.peg.238 or 469608.3.peg.2472 or 469608.3.peg.2489 or 469608.3.peg.2633 or 469608.3.peg.2634 or 469608.3.peg.2770 or 469608.3.peg.4573 or 469608.3.peg.4650 or 469608.3.peg.4701 or 469608.3.peg.781.

Genes: 469608.3.peg.1123, 469608.3.peg.2371, 469608.3.peg.4377, 469608.3.peg.367, 469608.3.peg.4205, 469608.3.peg.2287, 469608.3.peg.235, 469608.3.peg.4864, 469608.3.peg.2843, 469608.3.peg.1789, 469608.3.peg.3467, 469608.3.peg.4117, 469608.3.peg.4229, 469608.3.peg.4466, 469608.3.peg.4877, 469608.3.peg.1489, 469608.3.peg.2051, 469608.3.peg.238, 469608.3.peg.2472, 469608.3.peg.2489, 469608.3.peg.2633, 469608.3.peg.2634, 469608.3.peg.2770, 469608.3.peg.4573, 469608.3.peg.4650, 469608.3.peg.4701, 469608.3.peg.781, 469608.3.peg.366, 469608.3.peg.516, 469608.3.peg.4599, 469608.3.peg.4673